Phenylpropanoid biosynthesis in Amphibacillus xylanus (strain ATCC 51415 / DSM 6626 / JCM 7361 / LMG 17667 / NBRC 15112 / Ep01)
Subsystem of Path2Models BMID000000142278, a genome-scale metabolic model of Amphibacillus xylanus (strain ATCC 51415 / DSM 6626 / JCM 7361 / LMG 17667 / NBRC 15112 / Ep01). It holds 1 reaction and 3 genes.
The model assigns no subsystems; reactions are grouped by the KEGG pathway of their KEGG reaction, so a group may be only a fragment of its pathway. Arrows are two-way because the pipeline did not curate directions.

- H2O + cis-beta-D-glucosyl-2-hydroxycinnamate <-> cis-2-coumarate + D-glucopyranose in the intracellular. beta-D-Glucosyl-2-coumarinate glucohydrolase (EC 3.2.1.21), encoded by AXY_07670 or AXY_22860 or AXY_22880.

Genes: AXY_07670, AXY_22860, AXY_22880